One subsystem of AGORA2 Pediococcus acidilactici MA18 5M, a genome-scale metabolic model of Pediococcus acidilactici MA18 5M, version 2.01: 9 reactions and 11 genes.
Reactions are grouped by the subsystem they have in other AGORA2 strains.

1. L-alanine dehydrogenase, EC 1.4.1.1
   L-alanine + H2O + NAD+ => H+ + NADH + Ammonium + Pyruvate  (cytoplasm)
   Genes: 1080365.4.133.peg or 1080365.4.1405.peg

2. Alanine Racemase, EC 5.1.1.1
   L-alanine <=> D-alanine  (cytoplasm)
   Genes: 1080365.4.1564.peg
   Rhea 20252; KEGG R00401; MetaNetX MNXR95693

3. D-alanine--D-alanine ligase (EC 6.3.2.4)
   2 D-alanine + ATP => ADP + D-Alanyl-D-alanine + H+ + phosphate  (cytoplasm)
   MetaNetX MNXR614

4. Argininosuccinate Lyase, EC 4.3.2.1
   N(omega)-(L-Arginino)succinate <=> L-arginine + Fumarate  (cytoplasm)
   Genes: 1080365.4.1244_25.peg
   Rhea 24023; KEGG R01086; MetaNetX MNXR95948

5. N-Acetyl-L-Aspartate Amidohydrolase, EC 3.5.1.15
   N-acetyl-L-aspartate(2-) + H2O => Acetate + L-aspartate  (cytoplasm)
   Genes: KIW_RS06290
   MetaNetX MNXR101806

6. Asparagine Synthase (Glutamine-Hydrolysing), EC 6.3.5.4
   L-aspartate + ATP + L-glutamine + H2O => AMP + L-asparagine + L-glutamate + H+ + Diphosphate  (cytoplasm)
   Genes: 1080365.4.508_11.peg or 1080365.4.615_13.peg
   Rhea 12231; KEGG R00578; MetaNetX MNXR96059

7. L-Asparagine Amidohydrolase / Cyanoamino Acid Metabolism / Nitrogen Metabolism Ec:3.5.1.1 Ec:3.5.1.38
   L-asparagine + H2O => L-aspartate + Ammonium  (cytoplasm)
   Genes: 1080365.4.290_15.peg
   MetaNetX MNXR81754

8. asparagine synthetase, EC 6.3.1.1
   L-aspartate + ATP + Ammonium => AMP + L-asparagine + H+ + Diphosphate  (cytoplasm)
   Genes: 1080365.4.292.peg
   MetaNetX MNXR81756

9. Aspartate Transaminase, EC 2.6.1.1
   2-Oxoglutarate + L-aspartate <=> L-glutamate + Oxaloacetate  (cytoplasm)
   Genes: 1080365.4.1120.peg or 1080365.4.1715.peg
   Rhea 21827; KEGG R00355; MetaNetX MNXR96079

Subsystem: Alanine and aspartate metabolism